Path2Models BMID000000142795: Pentose and glucuronate interconversions
Organism: Candidatus Kinetoplastibacterium crithidii TCC036E
2 reactions and 2 genes.
The model assigns no subsystems; reactions are grouped by the KEGG pathway of their KEGG reaction, so a group may be only a fragment of its pathway. Arrows are two-way because the pipeline did not curate directions.

- D-xylulose 5-phosphate(2-) <=> D-ribulose 5-phosphate(2-) in the intracellular. D-Ribulose-5-phosphate 3-epimerase (EC 5.1.3.1), encoded by CDEE_0261. KEGG R01529.
- H(+) + diphosphate(3-) + UDP-D-glucose(2-) <=> H(+) + UTP (3-) + alpha-D-glucose 1-phosphate(2-) in the intracellular. UTP:alpha-D-glucose-1-phosphate uridylyltransferase (EC 2.7.7.9), encoded by CDEE_0847. KEGG R00289.

Genes: CDEE_0261, CDEE_0847